One subsystem of AGORA 1.03 Escherichia sp. 3_2_53FAA, a genome-scale metabolic model of Escherichia sp. 3_2_53FAA: 10 reactions and 17 genes.

- D-Galactonate → 2-Dehydro-3-deoxy-D-galactonate + H2O in the cytosol. galactonate dehydratase (EC 4.2.1.140, 4.2.1.6), encoded by 469598.5.peg.4528.
- 2-Dehydro-3-deoxy-D-galactonate + ATP → 2-Dehydro-3-deoxy-D-galactonate 6-phosphate + ADP + H+ in the cytosol. 2-dehydro-3-deoxygalactonokinase (EC 2.7.1.178, 2.7.1.58), encoded by 469598.5.peg.4530 or 469598.5.peg.4810.
- 2-Dehydro-3-deoxy-D-galactonate 6-phosphate ⇌ Glyceraldehyde 3-phosphate + pyruvate in the cytosol. 2-dehydro-3-deoxy-6-phosphogalactonate aldolase (EC 4.1.2.21, 4.1.2.55), encoded by 469598.5.peg.4529 or 469598.5.peg.4809.
- D-Tagatose 1,6-biphosphate ⇌ Dihydroxyacetone phosphate + Glyceraldehyde 3-phosphate in the cytosol. Tagatose-bisphosphate aldolase (EC 4.1.2.40), encoded by 469598.5.peg.1075 or 469598.5.peg.2679 or (469598.5.peg.4486 and 469598.5.peg.4487) or 469598.5.peg.962.
- D-Glucose 1-phosphate + H+ + UTP ⇌ Diphosphate + UDPglucose in the cytosol. UTP-Glucose-1-Phosphate Uridylyltransferase, encoded by 469598.5.peg.2359 or 469598.5.peg.2622.
- UDPglucose ⇌ UDP-D-galactose(2-) in the cytosol. UDPglucose 4-Epimerase (EC 5.1.3.2), encoded by 469598.5.peg.263.
- (2R,3R,4S,5R,6R)-3,4,5-trihydroxy-6-(hydroxymethyl)oxan-2-yl phosphate + H+ + UTP ⇌ Diphosphate + UDP-D-galactose(2-) in the cytosol. Galactose-1-Phosphate Uridylyltransferase (EC 2.7.7.10, 2.7.7.64), encoded by 469598.5.peg.264.
- Galactitol 1-phosphate + NAD+ ⇌ H+ + NADH + D-Tagatose 6-phosphate in the cytosol. Galactitol-1-phosphate dehydrogenase (EC 1.1.1.251, 1.1.1.), encoded by 469598.5.peg.2674.
- H2O + Lactose → D-Galactose + D-glucose in the cytosol. b-galactosidase (EC 3.2.1.108, 3.2.1.23), encoded by 469598.5.peg.627.
- ATP + D-Galactose → ADP + (2R,3R,4S,5R,6R)-3,4,5-trihydroxy-6-(hydroxymethyl)oxan-2-yl phosphate + H+ in the cytosol. Galactokinase, encoded by 469598.5.peg.265.

Subsystem: Galactose metabolism